One subsystem of Model Exported from COBRA Toolbox (emilpaulitz/PCM), a genome-scale metabolic model of an organism or community that the file does not name: 539 reactions and 60 genes (part 2 of 20).

reaction | equation | compartment | EC | gene rule | PMID
photosystem I | Oxidized ferredoxin + Photon + Reduced plastocyanin + 0.00905254 prot_G00078 + 0.0144818 prot_G00204 + 0.0133527 prot_G00294 + 0.00779213 prot_G00305 + 0.0101651 prot_G00310 + 0.0110078 prot_G00610 + 0.00904034 prot_G00884 + 0.00888745 prot_G00994 + 0.0137037 prot_G01108 + 0.0110085 prot_G01206 + 0.0496691 prot_G01584 + 0.0500043 prot_G01664 + 0.00296727 prot_P56768 + 0.00359532 prot_P56769 + 0.00648722 prot_P62090 → Reduced ferredoxin + Oxidized plastocyanin | chloroplast | 1.97.1.12 | ATTul_0_CG10210 and ATTul_0_CG10380 and ATTul_0_1G12090 and ATTul_0_1G17210 and ATTul_0_1G37170 and ATTul_0_1G38110 and ATTul_0_1G51040 and ATTul_0_2G45570 and ATTul_0_3G25220 and ATTul_0_4G20280 and ATTul_0_4G36330 and ATTul_0_5G62220 and AtCg00510 and AtCg00630 and AtCg01060 | -
Mehler reaction, oxygen reduction from PSI | O2, oxygen + Reduced ferredoxin + 0.00905254 prot_G00078 + 0.0144818 prot_G00204 + 0.0133527 prot_G00294 + 0.00779213 prot_G00305 + 0.0101651 prot_G00310 + 0.0110078 prot_G00610 + 0.00904034 prot_G00884 + 0.00888745 prot_G00994 + 0.0137037 prot_G01108 + 0.0110085 prot_G01206 + 0.0496691 prot_G01569 + 0.0500043 prot_G01661 + 0.00296727 prot_P56768 + 0.00359532 prot_P56769 + 0.00648722 prot_P62090 → Oxidized ferredoxin + Superoxide | chloroplast | 1.97.1.12 | ATTul_0_CG10200 and ATTul_0_CG10390 and ATTul_0_1G12090 and ATTul_0_1G17210 and ATTul_0_1G37170 and ATTul_0_1G38110 and ATTul_0_1G51040 and ATTul_0_2G45570 and ATTul_0_3G25220 and ATTul_0_4G20280 and ATTul_0_4G36330 and ATTul_0_5G62220 and AtCg00510 and AtCg00630 and AtCg01060 | -
photosystem I | Oxidized ferredoxin + Photon + Reduced plastocyanin + 0.00905254 prot_G00078 + 0.0144818 prot_G00204 + 0.0133527 prot_G00294 + 0.00779213 prot_G00305 + 0.0101651 prot_G00310 + 0.0110078 prot_G00610 + 0.00904034 prot_G00884 + 0.00888745 prot_G00994 + 0.0137037 prot_G01108 + 0.0110085 prot_G01206 + 0.0496691 prot_G01569 + 0.0500043 prot_G01661 + 0.00296727 prot_P56768 + 0.00359532 prot_P56769 + 0.00648722 prot_P62090 → Reduced ferredoxin + Oxidized plastocyanin | chloroplast | 1.97.1.12 | ATTul_0_CG10200 and ATTul_0_CG10390 and ATTul_0_1G12090 and ATTul_0_1G17210 and ATTul_0_1G37170 and ATTul_0_1G38110 and ATTul_0_1G51040 and ATTul_0_2G45570 and ATTul_0_3G25220 and ATTul_0_4G20280 and ATTul_0_4G36330 and ATTul_0_5G62220 and AtCg00510 and AtCg00630 and AtCg01060 | -
Mehler reaction, oxygen reduction from PSI | O2, oxygen + Reduced ferredoxin + 0.00905254 prot_G00078 + 0.0144818 prot_G00204 + 0.0133527 prot_G00294 + 0.00779213 prot_G00305 + 0.0101651 prot_G00310 + 0.0110078 prot_G00610 + 0.00904034 prot_G00884 + 0.00888745 prot_G00994 + 0.0137037 prot_G01108 + 0.0110085 prot_G01206 + 0.0500043 prot_G01575 + 0.0490568 prot_G01651 + 0.00296727 prot_P56768 + 0.00359532 prot_P56769 + 0.00648722 prot_P62090 → Oxidized ferredoxin + Superoxide | chloroplast | 1.97.1.12 | ATTul_0_CG10280 and ATTul_0_CG10290 and ATTul_0_1G12090 and ATTul_0_1G17210 and ATTul_0_1G37170 and ATTul_0_1G38110 and ATTul_0_1G51040 and ATTul_0_2G45570 and ATTul_0_3G25220 and ATTul_0_4G20280 and ATTul_0_4G36330 and ATTul_0_5G62220 and AtCg00510 and AtCg00630 and AtCg01060 | -
photosystem I | Oxidized ferredoxin + Photon + Reduced plastocyanin + 0.00905254 prot_G00078 + 0.0144818 prot_G00204 + 0.0133527 prot_G00294 + 0.00779213 prot_G00305 + 0.0101651 prot_G00310 + 0.0110078 prot_G00610 + 0.00904034 prot_G00884 + 0.00888745 prot_G00994 + 0.0137037 prot_G01108 + 0.0110085 prot_G01206 + 0.0500043 prot_G01575 + 0.0490568 prot_G01651 + 0.00296727 prot_P56768 + 0.00359532 prot_P56769 + 0.00648722 prot_P62090 → Reduced ferredoxin + Oxidized plastocyanin | chloroplast | 1.97.1.12 | ATTul_0_CG10280 and ATTul_0_CG10290 and ATTul_0_1G12090 and ATTul_0_1G17210 and ATTul_0_1G37170 and ATTul_0_1G38110 and ATTul_0_1G51040 and ATTul_0_2G45570 and ATTul_0_3G25220 and ATTul_0_4G20280 and ATTul_0_4G36330 and ATTul_0_5G62220 and AtCg00510 and AtCg00630 and AtCg01060 | -
Mehler reaction, oxygen reduction from PSI | O2, oxygen + Reduced ferredoxin + 0.00905254 prot_G00078 + 0.0144818 prot_G00204 + 0.0133527 prot_G00294 + 0.00779213 prot_G00305 + 0.0101651 prot_G00310 + 0.0110078 prot_G00610 + 0.00904034 prot_G00884 + 0.00888745 prot_G00994 + 0.0137037 prot_G01108 + 0.0110085 prot_G01206 + 0.0490568 prot_G01651 + 0.0500043 prot_G01664 + 0.00296727 prot_P56768 + 0.00359532 prot_P56769 + 0.00648722 prot_P62090 → Oxidized ferredoxin + Superoxide | chloroplast | 1.97.1.12 | ATTul_0_CG10210 and ATTul_0_CG10280 and ATTul_0_1G12090 and ATTul_0_1G17210 and ATTul_0_1G37170 and ATTul_0_1G38110 and ATTul_0_1G51040 and ATTul_0_2G45570 and ATTul_0_3G25220 and ATTul_0_4G20280 and ATTul_0_4G36330 and ATTul_0_5G62220 and AtCg00510 and AtCg00630 and AtCg01060 | -
photosystem I | Oxidized ferredoxin + Photon + Reduced plastocyanin + 0.00905254 prot_G00078 + 0.0144818 prot_G00204 + 0.0133527 prot_G00294 + 0.00779213 prot_G00305 + 0.0101651 prot_G00310 + 0.0110078 prot_G00610 + 0.00904034 prot_G00884 + 0.00888745 prot_G00994 + 0.0137037 prot_G01108 + 0.0110085 prot_G01206 + 0.0490568 prot_G01651 + 0.0500043 prot_G01664 + 0.00296727 prot_P56768 + 0.00359532 prot_P56769 + 0.00648722 prot_P62090 → Reduced ferredoxin + Oxidized plastocyanin | chloroplast | 1.97.1.12 | ATTul_0_CG10210 and ATTul_0_CG10280 and ATTul_0_1G12090 and ATTul_0_1G17210 and ATTul_0_1G37170 and ATTul_0_1G38110 and ATTul_0_1G51040 and ATTul_0_2G45570 and ATTul_0_3G25220 and ATTul_0_4G20280 and ATTul_0_4G36330 and ATTul_0_5G62220 and AtCg00510 and AtCg00630 and AtCg01060 | -
Mehler reaction, oxygen reduction from PSI | O2, oxygen + Reduced ferredoxin + 0.00905254 prot_G00078 + 0.0144818 prot_G00204 + 0.0133527 prot_G00294 + 0.00779213 prot_G00305 + 0.0101651 prot_G00310 + 0.0110078 prot_G00610 + 0.00904034 prot_G00884 + 0.00888745 prot_G00994 + 0.0137037 prot_G01108 + 0.0110085 prot_G01206 + 0.0496691 prot_G01569 + 0.0500043 prot_G01575 + 0.00296727 prot_P56768 + 0.00359532 prot_P56769 + 0.00648722 prot_P62090 → Oxidized ferredoxin + Superoxide | chloroplast | 1.97.1.12 | ATTul_0_CG10200 and ATTul_0_CG10290 and ATTul_0_1G12090 and ATTul_0_1G17210 and ATTul_0_1G37170 and ATTul_0_1G38110 and ATTul_0_1G51040 and ATTul_0_2G45570 and ATTul_0_3G25220 and ATTul_0_4G20280 and ATTul_0_4G36330 and ATTul_0_5G62220 and AtCg00510 and AtCg00630 and AtCg01060 | -
photosystem I | Oxidized ferredoxin + Photon + Reduced plastocyanin + 0.00905254 prot_G00078 + 0.0144818 prot_G00204 + 0.0133527 prot_G00294 + 0.00779213 prot_G00305 + 0.0101651 prot_G00310 + 0.0110078 prot_G00610 + 0.00904034 prot_G00884 + 0.00888745 prot_G00994 + 0.0137037 prot_G01108 + 0.0110085 prot_G01206 + 0.0496691 prot_G01569 + 0.0500043 prot_G01575 + 0.00296727 prot_P56768 + 0.00359532 prot_P56769 + 0.00648722 prot_P62090 → Reduced ferredoxin + Oxidized plastocyanin | chloroplast | 1.97.1.12 | ATTul_0_CG10200 and ATTul_0_CG10290 and ATTul_0_1G12090 and ATTul_0_1G17210 and ATTul_0_1G37170 and ATTul_0_1G38110 and ATTul_0_1G51040 and ATTul_0_2G45570 and ATTul_0_3G25220 and ATTul_0_4G20280 and ATTul_0_4G36330 and ATTul_0_5G62220 and AtCg00510 and AtCg00630 and AtCg01060 | -
Mehler reaction, oxygen reduction from PSI | O2, oxygen + Reduced ferredoxin + 0.00905254 prot_G00078 + 0.0144818 prot_G00204 + 0.0133527 prot_G00294 + 0.00779213 prot_G00305 + 0.0101651 prot_G00310 + 0.0110078 prot_G00610 + 0.00904034 prot_G00884 + 0.00888745 prot_G00994 + 0.0137037 prot_G01108 + 0.0110085 prot_G01206 + 0.0496691 prot_G01569 + 0.0500043 prot_G01664 + 0.00296727 prot_P56768 + 0.00359532 prot_P56769 + 0.00648722 prot_P62090 → Oxidized ferredoxin + Superoxide | chloroplast | 1.97.1.12 | ATTul_0_CG10200 and ATTul_0_CG10210 and ATTul_0_1G12090 and ATTul_0_1G17210 and ATTul_0_1G37170 and ATTul_0_1G38110 and ATTul_0_1G51040 and ATTul_0_2G45570 and ATTul_0_3G25220 and ATTul_0_4G20280 and ATTul_0_4G36330 and ATTul_0_5G62220 and AtCg00510 and AtCg00630 and AtCg01060 | -
photosystem I | Oxidized ferredoxin + Photon + Reduced plastocyanin + 0.00905254 prot_G00078 + 0.0144818 prot_G00204 + 0.0133527 prot_G00294 + 0.00779213 prot_G00305 + 0.0101651 prot_G00310 + 0.0110078 prot_G00610 + 0.00904034 prot_G00884 + 0.00888745 prot_G00994 + 0.0137037 prot_G01108 + 0.0110085 prot_G01206 + 0.0496691 prot_G01569 + 0.0500043 prot_G01664 + 0.00296727 prot_P56768 + 0.00359532 prot_P56769 + 0.00648722 prot_P62090 → Reduced ferredoxin + Oxidized plastocyanin | chloroplast | 1.97.1.12 | ATTul_0_CG10200 and ATTul_0_CG10210 and ATTul_0_1G12090 and ATTul_0_1G17210 and ATTul_0_1G37170 and ATTul_0_1G38110 and ATTul_0_1G51040 and ATTul_0_2G45570 and ATTul_0_3G25220 and ATTul_0_4G20280 and ATTul_0_4G36330 and ATTul_0_5G62220 and AtCg00510 and AtCg00630 and AtCg01060 | -
Mehler reaction, oxygen reduction from PSI | O2, oxygen + Reduced ferredoxin + 0.00908125 prot_G00066 + 0.00905254 prot_G00078 + 0.0144818 prot_G00204 + 0.00779213 prot_G00305 + 0.0101651 prot_G00310 + 0.00900086 prot_G00524 + 0.0110078 prot_G00610 + 0.01352 prot_G01106 + 0.0137037 prot_G01108 + 0.0110085 prot_G01206 + 0.0496691 prot_G01584 + 0.0500043 prot_G01661 + 0.00296727 prot_P56768 + 0.00359532 prot_P56769 + 0.00648722 prot_P62090 → Oxidized ferredoxin + Superoxide | chloroplast | 1.97.1.12 | ATTul_0_CG10380 and ATTul_0_CG10390 and ATTul_0_1G17210 and ATTul_0_1G37170 and ATTul_0_1G38110 and ATTul_0_1G47880 and ATTul_0_1G51040 and ATTul_0_2G20230 and ATTul_0_2G45570 and ATTul_0_4G13170 and ATTul_0_4G20280 and ATTul_0_5G62220 and AtCg00510 and AtCg00630 and AtCg01060 | -
photosystem I | Oxidized ferredoxin + Photon + Reduced plastocyanin + 0.00908125 prot_G00066 + 0.00905254 prot_G00078 + 0.0144818 prot_G00204 + 0.00779213 prot_G00305 + 0.0101651 prot_G00310 + 0.00900086 prot_G00524 + 0.0110078 prot_G00610 + 0.01352 prot_G01106 + 0.0137037 prot_G01108 + 0.0110085 prot_G01206 + 0.0496691 prot_G01584 + 0.0500043 prot_G01661 + 0.00296727 prot_P56768 + 0.00359532 prot_P56769 + 0.00648722 prot_P62090 → Reduced ferredoxin + Oxidized plastocyanin | chloroplast | 1.97.1.12 | ATTul_0_CG10380 and ATTul_0_CG10390 and ATTul_0_1G17210 and ATTul_0_1G37170 and ATTul_0_1G38110 and ATTul_0_1G47880 and ATTul_0_1G51040 and ATTul_0_2G20230 and ATTul_0_2G45570 and ATTul_0_4G13170 and ATTul_0_4G20280 and ATTul_0_5G62220 and AtCg00510 and AtCg00630 and AtCg01060 | -
Mehler reaction, oxygen reduction from PSI | O2, oxygen + Reduced ferredoxin + 0.00908125 prot_G00066 + 0.00905254 prot_G00078 + 0.0144818 prot_G00204 + 0.00779213 prot_G00305 + 0.0101651 prot_G00310 + 0.00900086 prot_G00524 + 0.0110078 prot_G00610 + 0.01352 prot_G01106 + 0.0137037 prot_G01108 + 0.0110085 prot_G01206 + 0.0500043 prot_G01575 + 0.0496691 prot_G01584 + 0.00296727 prot_P56768 + 0.00359532 prot_P56769 + 0.00648722 prot_P62090 → Oxidized ferredoxin + Superoxide | chloroplast | 1.97.1.12 | ATTul_0_CG10290 and ATTul_0_CG10380 and ATTul_0_1G17210 and ATTul_0_1G37170 and ATTul_0_1G38110 and ATTul_0_1G47880 and ATTul_0_1G51040 and ATTul_0_2G20230 and ATTul_0_2G45570 and ATTul_0_4G13170 and ATTul_0_4G20280 and ATTul_0_5G62220 and AtCg00510 and AtCg00630 and AtCg01060 | -
photosystem I | Oxidized ferredoxin + Photon + Reduced plastocyanin + 0.00908125 prot_G00066 + 0.00905254 prot_G00078 + 0.0144818 prot_G00204 + 0.00779213 prot_G00305 + 0.0101651 prot_G00310 + 0.00900086 prot_G00524 + 0.0110078 prot_G00610 + 0.01352 prot_G01106 + 0.0137037 prot_G01108 + 0.0110085 prot_G01206 + 0.0500043 prot_G01575 + 0.0496691 prot_G01584 + 0.00296727 prot_P56768 + 0.00359532 prot_P56769 + 0.00648722 prot_P62090 → Reduced ferredoxin + Oxidized plastocyanin | chloroplast | 1.97.1.12 | ATTul_0_CG10290 and ATTul_0_CG10380 and ATTul_0_1G17210 and ATTul_0_1G37170 and ATTul_0_1G38110 and ATTul_0_1G47880 and ATTul_0_1G51040 and ATTul_0_2G20230 and ATTul_0_2G45570 and ATTul_0_4G13170 and ATTul_0_4G20280 and ATTul_0_5G62220 and AtCg00510 and AtCg00630 and AtCg01060 | -
Mehler reaction, oxygen reduction from PSI | O2, oxygen + Reduced ferredoxin + 0.00908125 prot_G00066 + 0.00905254 prot_G00078 + 0.0144818 prot_G00204 + 0.00779213 prot_G00305 + 0.0101651 prot_G00310 + 0.00900086 prot_G00524 + 0.0110078 prot_G00610 + 0.01352 prot_G01106 + 0.0137037 prot_G01108 + 0.0110085 prot_G01206 + 0.0490568 prot_G01651 + 0.0500043 prot_G01661 + 0.00296727 prot_P56768 + 0.00359532 prot_P56769 + 0.00648722 prot_P62090 → Oxidized ferredoxin + Superoxide | chloroplast | 1.97.1.12 | ATTul_0_CG10280 and ATTul_0_CG10390 and ATTul_0_1G17210 and ATTul_0_1G37170 and ATTul_0_1G38110 and ATTul_0_1G47880 and ATTul_0_1G51040 and ATTul_0_2G20230 and ATTul_0_2G45570 and ATTul_0_4G13170 and ATTul_0_4G20280 and ATTul_0_5G62220 and AtCg00510 and AtCg00630 and AtCg01060 | -
photosystem I | Oxidized ferredoxin + Photon + Reduced plastocyanin + 0.00908125 prot_G00066 + 0.00905254 prot_G00078 + 0.0144818 prot_G00204 + 0.00779213 prot_G00305 + 0.0101651 prot_G00310 + 0.00900086 prot_G00524 + 0.0110078 prot_G00610 + 0.01352 prot_G01106 + 0.0137037 prot_G01108 + 0.0110085 prot_G01206 + 0.0490568 prot_G01651 + 0.0500043 prot_G01661 + 0.00296727 prot_P56768 + 0.00359532 prot_P56769 + 0.00648722 prot_P62090 → Reduced ferredoxin + Oxidized plastocyanin | chloroplast | 1.97.1.12 | ATTul_0_CG10280 and ATTul_0_CG10390 and ATTul_0_1G17210 and ATTul_0_1G37170 and ATTul_0_1G38110 and ATTul_0_1G47880 and ATTul_0_1G51040 and ATTul_0_2G20230 and ATTul_0_2G45570 and ATTul_0_4G13170 and ATTul_0_4G20280 and ATTul_0_5G62220 and AtCg00510 and AtCg00630 and AtCg01060 | -
Mehler reaction, oxygen reduction from PSI | O2, oxygen + Reduced ferredoxin + 0.00908125 prot_G00066 + 0.00905254 prot_G00078 + 0.0144818 prot_G00204 + 0.00779213 prot_G00305 + 0.0101651 prot_G00310 + 0.00900086 prot_G00524 + 0.0110078 prot_G00610 + 0.01352 prot_G01106 + 0.0137037 prot_G01108 + 0.0110085 prot_G01206 + 0.0496691 prot_G01584 + 0.0500043 prot_G01664 + 0.00296727 prot_P56768 + 0.00359532 prot_P56769 + 0.00648722 prot_P62090 → Oxidized ferredoxin + Superoxide | chloroplast | 1.97.1.12 | ATTul_0_CG10210 and ATTul_0_CG10380 and ATTul_0_1G17210 and ATTul_0_1G37170 and ATTul_0_1G38110 and ATTul_0_1G47880 and ATTul_0_1G51040 and ATTul_0_2G20230 and ATTul_0_2G45570 and ATTul_0_4G13170 and ATTul_0_4G20280 and ATTul_0_5G62220 and AtCg00510 and AtCg00630 and AtCg01060 | -
photosystem I | Oxidized ferredoxin + Photon + Reduced plastocyanin + 0.00908125 prot_G00066 + 0.00905254 prot_G00078 + 0.0144818 prot_G00204 + 0.00779213 prot_G00305 + 0.0101651 prot_G00310 + 0.00900086 prot_G00524 + 0.0110078 prot_G00610 + 0.01352 prot_G01106 + 0.0137037 prot_G01108 + 0.0110085 prot_G01206 + 0.0496691 prot_G01584 + 0.0500043 prot_G01664 + 0.00296727 prot_P56768 + 0.00359532 prot_P56769 + 0.00648722 prot_P62090 → Reduced ferredoxin + Oxidized plastocyanin | chloroplast | 1.97.1.12 | ATTul_0_CG10210 and ATTul_0_CG10380 and ATTul_0_1G17210 and ATTul_0_1G37170 and ATTul_0_1G38110 and ATTul_0_1G47880 and ATTul_0_1G51040 and ATTul_0_2G20230 and ATTul_0_2G45570 and ATTul_0_4G13170 and ATTul_0_4G20280 and ATTul_0_5G62220 and AtCg00510 and AtCg00630 and AtCg01060 | -
Mehler reaction, oxygen reduction from PSI | O2, oxygen + Reduced ferredoxin + 0.00905254 prot_G00078 + 0.0144818 prot_G00204 + 0.00779213 prot_G00305 + 0.0101651 prot_G00310 + 0.0110078 prot_G00610 + 0.00904034 prot_G00884 + 0.00888745 prot_G00994 + 0.01352 prot_G01106 + 0.0137037 prot_G01108 + 0.0110085 prot_G01206 + 0.0496691 prot_G01569 + 0.0500043 prot_G01661 + 0.00296727 prot_P56768 + 0.00359532 prot_P56769 + 0.00648722 prot_P62090 → Oxidized ferredoxin + Superoxide | chloroplast | 1.97.1.12 | ATTul_0_CG10200 and ATTul_0_CG10390 and ATTul_0_1G17210 and ATTul_0_1G37170 and ATTul_0_1G38110 and ATTul_0_1G51040 and ATTul_0_2G45570 and ATTul_0_3G25220 and ATTul_0_4G13170 and ATTul_0_4G20280 and ATTul_0_4G36330 and ATTul_0_5G62220 and AtCg00510 and AtCg00630 and AtCg01060 | -
photosystem I | Oxidized ferredoxin + Photon + Reduced plastocyanin + 0.00905254 prot_G00078 + 0.0144818 prot_G00204 + 0.00779213 prot_G00305 + 0.0101651 prot_G00310 + 0.0110078 prot_G00610 + 0.00904034 prot_G00884 + 0.00888745 prot_G00994 + 0.01352 prot_G01106 + 0.0137037 prot_G01108 + 0.0110085 prot_G01206 + 0.0496691 prot_G01569 + 0.0500043 prot_G01661 + 0.00296727 prot_P56768 + 0.00359532 prot_P56769 + 0.00648722 prot_P62090 → Reduced ferredoxin + Oxidized plastocyanin | chloroplast | 1.97.1.12 | ATTul_0_CG10200 and ATTul_0_CG10390 and ATTul_0_1G17210 and ATTul_0_1G37170 and ATTul_0_1G38110 and ATTul_0_1G51040 and ATTul_0_2G45570 and ATTul_0_3G25220 and ATTul_0_4G13170 and ATTul_0_4G20280 and ATTul_0_4G36330 and ATTul_0_5G62220 and AtCg00510 and AtCg00630 and AtCg01060 | -
Mehler reaction, oxygen reduction from PSI | O2, oxygen + Reduced ferredoxin + 0.00908125 prot_G00066 + 0.00905254 prot_G00078 + 0.0144818 prot_G00204 + 0.00779213 prot_G00305 + 0.0101651 prot_G00310 + 0.00900086 prot_G00524 + 0.0110078 prot_G00610 + 0.01352 prot_G01106 + 0.0137037 prot_G01108 + 0.0110085 prot_G01206 + 0.0496691 prot_G01569 + 0.0500043 prot_G01661 + 0.00296727 prot_P56768 + 0.00359532 prot_P56769 + 0.00648722 prot_P62090 → Oxidized ferredoxin + Superoxide | chloroplast | 1.97.1.12 | ATTul_0_CG10200 and ATTul_0_CG10390 and ATTul_0_1G17210 and ATTul_0_1G37170 and ATTul_0_1G38110 and ATTul_0_1G47880 and ATTul_0_1G51040 and ATTul_0_2G20230 and ATTul_0_2G45570 and ATTul_0_4G13170 and ATTul_0_4G20280 and ATTul_0_5G62220 and AtCg00510 and AtCg00630 and AtCg01060 | -
photosystem I | Oxidized ferredoxin + Photon + Reduced plastocyanin + 0.00908125 prot_G00066 + 0.00905254 prot_G00078 + 0.0144818 prot_G00204 + 0.00779213 prot_G00305 + 0.0101651 prot_G00310 + 0.00900086 prot_G00524 + 0.0110078 prot_G00610 + 0.01352 prot_G01106 + 0.0137037 prot_G01108 + 0.0110085 prot_G01206 + 0.0496691 prot_G01569 + 0.0500043 prot_G01661 + 0.00296727 prot_P56768 + 0.00359532 prot_P56769 + 0.00648722 prot_P62090 → Reduced ferredoxin + Oxidized plastocyanin | chloroplast | 1.97.1.12 | ATTul_0_CG10200 and ATTul_0_CG10390 and ATTul_0_1G17210 and ATTul_0_1G37170 and ATTul_0_1G38110 and ATTul_0_1G47880 and ATTul_0_1G51040 and ATTul_0_2G20230 and ATTul_0_2G45570 and ATTul_0_4G13170 and ATTul_0_4G20280 and ATTul_0_5G62220 and AtCg00510 and AtCg00630 and AtCg01060 | -
Mehler reaction, oxygen reduction from PSI | O2, oxygen + Reduced ferredoxin + 0.00908125 prot_G00066 + 0.00905254 prot_G00078 + 0.0144818 prot_G00204 + 0.00779213 prot_G00305 + 0.0101651 prot_G00310 + 0.00900086 prot_G00524 + 0.0110078 prot_G00610 + 0.01352 prot_G01106 + 0.0137037 prot_G01108 + 0.0110085 prot_G01206 + 0.0500043 prot_G01575 + 0.0490568 prot_G01651 + 0.00296727 prot_P56768 + 0.00359532 prot_P56769 + 0.00648722 prot_P62090 → Oxidized ferredoxin + Superoxide | chloroplast | 1.97.1.12 | ATTul_0_CG10280 and ATTul_0_CG10290 and ATTul_0_1G17210 and ATTul_0_1G37170 and ATTul_0_1G38110 and ATTul_0_1G47880 and ATTul_0_1G51040 and ATTul_0_2G20230 and ATTul_0_2G45570 and ATTul_0_4G13170 and ATTul_0_4G20280 and ATTul_0_5G62220 and AtCg00510 and AtCg00630 and AtCg01060 | -
photosystem I | Oxidized ferredoxin + Photon + Reduced plastocyanin + 0.00908125 prot_G00066 + 0.00905254 prot_G00078 + 0.0144818 prot_G00204 + 0.00779213 prot_G00305 + 0.0101651 prot_G00310 + 0.00900086 prot_G00524 + 0.0110078 prot_G00610 + 0.01352 prot_G01106 + 0.0137037 prot_G01108 + 0.0110085 prot_G01206 + 0.0500043 prot_G01575 + 0.0490568 prot_G01651 + 0.00296727 prot_P56768 + 0.00359532 prot_P56769 + 0.00648722 prot_P62090 → Reduced ferredoxin + Oxidized plastocyanin | chloroplast | 1.97.1.12 | ATTul_0_CG10280 and ATTul_0_CG10290 and ATTul_0_1G17210 and ATTul_0_1G37170 and ATTul_0_1G38110 and ATTul_0_1G47880 and ATTul_0_1G51040 and ATTul_0_2G20230 and ATTul_0_2G45570 and ATTul_0_4G13170 and ATTul_0_4G20280 and ATTul_0_5G62220 and AtCg00510 and AtCg00630 and AtCg01060 | -
Mehler reaction, oxygen reduction from PSI | O2, oxygen + Reduced ferredoxin + 0.00908125 prot_G00066 + 0.00905254 prot_G00078 + 0.0144818 prot_G00204 + 0.00779213 prot_G00305 + 0.0101651 prot_G00310 + 0.00900086 prot_G00524 + 0.0110078 prot_G00610 + 0.01352 prot_G01106 + 0.0137037 prot_G01108 + 0.0110085 prot_G01206 + 0.0490568 prot_G01651 + 0.0500043 prot_G01664 + 0.00296727 prot_P56768 + 0.00359532 prot_P56769 + 0.00648722 prot_P62090 → Oxidized ferredoxin + Superoxide | chloroplast | 1.97.1.12 | ATTul_0_CG10210 and ATTul_0_CG10280 and ATTul_0_1G17210 and ATTul_0_1G37170 and ATTul_0_1G38110 and ATTul_0_1G47880 and ATTul_0_1G51040 and ATTul_0_2G20230 and ATTul_0_2G45570 and ATTul_0_4G13170 and ATTul_0_4G20280 and ATTul_0_5G62220 and AtCg00510 and AtCg00630 and AtCg01060 | -
photosystem I | Oxidized ferredoxin + Photon + Reduced plastocyanin + 0.00908125 prot_G00066 + 0.00905254 prot_G00078 + 0.0144818 prot_G00204 + 0.00779213 prot_G00305 + 0.0101651 prot_G00310 + 0.00900086 prot_G00524 + 0.0110078 prot_G00610 + 0.01352 prot_G01106 + 0.0137037 prot_G01108 + 0.0110085 prot_G01206 + 0.0490568 prot_G01651 + 0.0500043 prot_G01664 + 0.00296727 prot_P56768 + 0.00359532 prot_P56769 + 0.00648722 prot_P62090 → Reduced ferredoxin + Oxidized plastocyanin | chloroplast | 1.97.1.12 | ATTul_0_CG10210 and ATTul_0_CG10280 and ATTul_0_1G17210 and ATTul_0_1G37170 and ATTul_0_1G38110 and ATTul_0_1G47880 and ATTul_0_1G51040 and ATTul_0_2G20230 and ATTul_0_2G45570 and ATTul_0_4G13170 and ATTul_0_4G20280 and ATTul_0_5G62220 and AtCg00510 and AtCg00630 and AtCg01060 | -
Mehler reaction, oxygen reduction from PSI | O2, oxygen + Reduced ferredoxin + 0.00908125 prot_G00066 + 0.00905254 prot_G00078 + 0.0144818 prot_G00204 + 0.00779213 prot_G00305 + 0.0101651 prot_G00310 + 0.00900086 prot_G00524 + 0.0110078 prot_G00610 + 0.01352 prot_G01106 + 0.0137037 prot_G01108 + 0.0110085 prot_G01206 + 0.0496691 prot_G01569 + 0.0500043 prot_G01575 + 0.00296727 prot_P56768 + 0.00359532 prot_P56769 + 0.00648722 prot_P62090 → Oxidized ferredoxin + Superoxide | chloroplast | 1.97.1.12 | ATTul_0_CG10200 and ATTul_0_CG10290 and ATTul_0_1G17210 and ATTul_0_1G37170 and ATTul_0_1G38110 and ATTul_0_1G47880 and ATTul_0_1G51040 and ATTul_0_2G20230 and ATTul_0_2G45570 and ATTul_0_4G13170 and ATTul_0_4G20280 and ATTul_0_5G62220 and AtCg00510 and AtCg00630 and AtCg01060 | -
photosystem I | Oxidized ferredoxin + Photon + Reduced plastocyanin + 0.00908125 prot_G00066 + 0.00905254 prot_G00078 + 0.0144818 prot_G00204 + 0.00779213 prot_G00305 + 0.0101651 prot_G00310 + 0.00900086 prot_G00524 + 0.0110078 prot_G00610 + 0.01352 prot_G01106 + 0.0137037 prot_G01108 + 0.0110085 prot_G01206 + 0.0496691 prot_G01569 + 0.0500043 prot_G01575 + 0.00296727 prot_P56768 + 0.00359532 prot_P56769 + 0.00648722 prot_P62090 → Reduced ferredoxin + Oxidized plastocyanin | chloroplast | 1.97.1.12 | ATTul_0_CG10200 and ATTul_0_CG10290 and ATTul_0_1G17210 and ATTul_0_1G37170 and ATTul_0_1G38110 and ATTul_0_1G47880 and ATTul_0_1G51040 and ATTul_0_2G20230 and ATTul_0_2G45570 and ATTul_0_4G13170 and ATTul_0_4G20280 and ATTul_0_5G62220 and AtCg00510 and AtCg00630 and AtCg01060 | -
Mehler reaction, oxygen reduction from PSI | O2, oxygen + Reduced ferredoxin + 0.00908125 prot_G00066 + 0.00905254 prot_G00078 + 0.0144818 prot_G00204 + 0.00779213 prot_G00305 + 0.0101651 prot_G00310 + 0.00900086 prot_G00524 + 0.0110078 prot_G00610 + 0.01352 prot_G01106 + 0.0137037 prot_G01108 + 0.0110085 prot_G01206 + 0.0496691 prot_G01569 + 0.0500043 prot_G01664 + 0.00296727 prot_P56768 + 0.00359532 prot_P56769 + 0.00648722 prot_P62090 → Oxidized ferredoxin + Superoxide | chloroplast | 1.97.1.12 | ATTul_0_CG10200 and ATTul_0_CG10210 and ATTul_0_1G17210 and ATTul_0_1G37170 and ATTul_0_1G38110 and ATTul_0_1G47880 and ATTul_0_1G51040 and ATTul_0_2G20230 and ATTul_0_2G45570 and ATTul_0_4G13170 and ATTul_0_4G20280 and ATTul_0_5G62220 and AtCg00510 and AtCg00630 and AtCg01060 | -
photosystem I | Oxidized ferredoxin + Photon + Reduced plastocyanin + 0.00908125 prot_G00066 + 0.00905254 prot_G00078 + 0.0144818 prot_G00204 + 0.00779213 prot_G00305 + 0.0101651 prot_G00310 + 0.00900086 prot_G00524 + 0.0110078 prot_G00610 + 0.01352 prot_G01106 + 0.0137037 prot_G01108 + 0.0110085 prot_G01206 + 0.0496691 prot_G01569 + 0.0500043 prot_G01664 + 0.00296727 prot_P56768 + 0.00359532 prot_P56769 + 0.00648722 prot_P62090 → Reduced ferredoxin + Oxidized plastocyanin | chloroplast | 1.97.1.12 | ATTul_0_CG10200 and ATTul_0_CG10210 and ATTul_0_1G17210 and ATTul_0_1G37170 and ATTul_0_1G38110 and ATTul_0_1G47880 and ATTul_0_1G51040 and ATTul_0_2G20230 and ATTul_0_2G45570 and ATTul_0_4G13170 and ATTul_0_4G20280 and ATTul_0_5G62220 and AtCg00510 and AtCg00630 and AtCg01060 | -
Mehler reaction, oxygen reduction from PSI | O2, oxygen + Reduced ferredoxin + 0.00908125 prot_G00066 + 0.00905254 prot_G00078 + 0.0144818 prot_G00204 + 0.0133527 prot_G00294 + 0.00779213 prot_G00305 + 0.0101651 prot_G00310 + 0.0110078 prot_G00610 + 0.00888745 prot_G00994 + 0.0137037 prot_G01108 + 0.0110085 prot_G01206 + 0.0496691 prot_G01584 + 0.0500043 prot_G01661 + 0.00296727 prot_P56768 + 0.00359532 prot_P56769 + 0.00648722 prot_P62090 → Oxidized ferredoxin + Superoxide | chloroplast | 1.97.1.12 | ATTul_0_CG10380 and ATTul_0_CG10390 and ATTul_0_1G12090 and ATTul_0_1G17210 and ATTul_0_1G37170 and ATTul_0_1G38110 and ATTul_0_1G47880 and ATTul_0_1G51040 and ATTul_0_2G45570 and ATTul_0_4G20280 and ATTul_0_4G36330 and ATTul_0_5G62220 and AtCg00510 and AtCg00630 and AtCg01060 | -
photosystem I | Oxidized ferredoxin + Photon + Reduced plastocyanin + 0.00908125 prot_G00066 + 0.00905254 prot_G00078 + 0.0144818 prot_G00204 + 0.0133527 prot_G00294 + 0.00779213 prot_G00305 + 0.0101651 prot_G00310 + 0.0110078 prot_G00610 + 0.00888745 prot_G00994 + 0.0137037 prot_G01108 + 0.0110085 prot_G01206 + 0.0496691 prot_G01584 + 0.0500043 prot_G01661 + 0.00296727 prot_P56768 + 0.00359532 prot_P56769 + 0.00648722 prot_P62090 → Reduced ferredoxin + Oxidized plastocyanin | chloroplast | 1.97.1.12 | ATTul_0_CG10380 and ATTul_0_CG10390 and ATTul_0_1G12090 and ATTul_0_1G17210 and ATTul_0_1G37170 and ATTul_0_1G38110 and ATTul_0_1G47880 and ATTul_0_1G51040 and ATTul_0_2G45570 and ATTul_0_4G20280 and ATTul_0_4G36330 and ATTul_0_5G62220 and AtCg00510 and AtCg00630 and AtCg01060 | -
Mehler reaction, oxygen reduction from PSI | O2, oxygen + Reduced ferredoxin + 0.00908125 prot_G00066 + 0.00905254 prot_G00078 + 0.0144818 prot_G00204 + 0.0133527 prot_G00294 + 0.00779213 prot_G00305 + 0.0101651 prot_G00310 + 0.0110078 prot_G00610 + 0.00888745 prot_G00994 + 0.0137037 prot_G01108 + 0.0110085 prot_G01206 + 0.0500043 prot_G01575 + 0.0496691 prot_G01584 + 0.00296727 prot_P56768 + 0.00359532 prot_P56769 + 0.00648722 prot_P62090 → Oxidized ferredoxin + Superoxide | chloroplast | 1.97.1.12 | ATTul_0_CG10290 and ATTul_0_CG10380 and ATTul_0_1G12090 and ATTul_0_1G17210 and ATTul_0_1G37170 and ATTul_0_1G38110 and ATTul_0_1G47880 and ATTul_0_1G51040 and ATTul_0_2G45570 and ATTul_0_4G20280 and ATTul_0_4G36330 and ATTul_0_5G62220 and AtCg00510 and AtCg00630 and AtCg01060 | -
photosystem I | Oxidized ferredoxin + Photon + Reduced plastocyanin + 0.00908125 prot_G00066 + 0.00905254 prot_G00078 + 0.0144818 prot_G00204 + 0.0133527 prot_G00294 + 0.00779213 prot_G00305 + 0.0101651 prot_G00310 + 0.0110078 prot_G00610 + 0.00888745 prot_G00994 + 0.0137037 prot_G01108 + 0.0110085 prot_G01206 + 0.0500043 prot_G01575 + 0.0496691 prot_G01584 + 0.00296727 prot_P56768 + 0.00359532 prot_P56769 + 0.00648722 prot_P62090 → Reduced ferredoxin + Oxidized plastocyanin | chloroplast | 1.97.1.12 | ATTul_0_CG10290 and ATTul_0_CG10380 and ATTul_0_1G12090 and ATTul_0_1G17210 and ATTul_0_1G37170 and ATTul_0_1G38110 and ATTul_0_1G47880 and ATTul_0_1G51040 and ATTul_0_2G45570 and ATTul_0_4G20280 and ATTul_0_4G36330 and ATTul_0_5G62220 and AtCg00510 and AtCg00630 and AtCg01060 | -
Mehler reaction, oxygen reduction from PSI | O2, oxygen + Reduced ferredoxin + 0.00908125 prot_G00066 + 0.00905254 prot_G00078 + 0.0144818 prot_G00204 + 0.0133527 prot_G00294 + 0.00779213 prot_G00305 + 0.0101651 prot_G00310 + 0.0110078 prot_G00610 + 0.00888745 prot_G00994 + 0.0137037 prot_G01108 + 0.0110085 prot_G01206 + 0.0490568 prot_G01651 + 0.0500043 prot_G01661 + 0.00296727 prot_P56768 + 0.00359532 prot_P56769 + 0.00648722 prot_P62090 → Oxidized ferredoxin + Superoxide | chloroplast | 1.97.1.12 | ATTul_0_CG10280 and ATTul_0_CG10390 and ATTul_0_1G12090 and ATTul_0_1G17210 and ATTul_0_1G37170 and ATTul_0_1G38110 and ATTul_0_1G47880 and ATTul_0_1G51040 and ATTul_0_2G45570 and ATTul_0_4G20280 and ATTul_0_4G36330 and ATTul_0_5G62220 and AtCg00510 and AtCg00630 and AtCg01060 | -
photosystem I | Oxidized ferredoxin + Photon + Reduced plastocyanin + 0.00908125 prot_G00066 + 0.00905254 prot_G00078 + 0.0144818 prot_G00204 + 0.0133527 prot_G00294 + 0.00779213 prot_G00305 + 0.0101651 prot_G00310 + 0.0110078 prot_G00610 + 0.00888745 prot_G00994 + 0.0137037 prot_G01108 + 0.0110085 prot_G01206 + 0.0490568 prot_G01651 + 0.0500043 prot_G01661 + 0.00296727 prot_P56768 + 0.00359532 prot_P56769 + 0.00648722 prot_P62090 → Reduced ferredoxin + Oxidized plastocyanin | chloroplast | 1.97.1.12 | ATTul_0_CG10280 and ATTul_0_CG10390 and ATTul_0_1G12090 and ATTul_0_1G17210 and ATTul_0_1G37170 and ATTul_0_1G38110 and ATTul_0_1G47880 and ATTul_0_1G51040 and ATTul_0_2G45570 and ATTul_0_4G20280 and ATTul_0_4G36330 and ATTul_0_5G62220 and AtCg00510 and AtCg00630 and AtCg01060 | -
Mehler reaction, oxygen reduction from PSI | O2, oxygen + Reduced ferredoxin + 0.00908125 prot_G00066 + 0.00905254 prot_G00078 + 0.0144818 prot_G00204 + 0.0133527 prot_G00294 + 0.00779213 prot_G00305 + 0.0101651 prot_G00310 + 0.0110078 prot_G00610 + 0.00888745 prot_G00994 + 0.0137037 prot_G01108 + 0.0110085 prot_G01206 + 0.0496691 prot_G01584 + 0.0500043 prot_G01664 + 0.00296727 prot_P56768 + 0.00359532 prot_P56769 + 0.00648722 prot_P62090 → Oxidized ferredoxin + Superoxide | chloroplast | 1.97.1.12 | ATTul_0_CG10210 and ATTul_0_CG10380 and ATTul_0_1G12090 and ATTul_0_1G17210 and ATTul_0_1G37170 and ATTul_0_1G38110 and ATTul_0_1G47880 and ATTul_0_1G51040 and ATTul_0_2G45570 and ATTul_0_4G20280 and ATTul_0_4G36330 and ATTul_0_5G62220 and AtCg00510 and AtCg00630 and AtCg01060 | -
photosystem I | Oxidized ferredoxin + Photon + Reduced plastocyanin + 0.00908125 prot_G00066 + 0.00905254 prot_G00078 + 0.0144818 prot_G00204 + 0.0133527 prot_G00294 + 0.00779213 prot_G00305 + 0.0101651 prot_G00310 + 0.0110078 prot_G00610 + 0.00888745 prot_G00994 + 0.0137037 prot_G01108 + 0.0110085 prot_G01206 + 0.0496691 prot_G01584 + 0.0500043 prot_G01664 + 0.00296727 prot_P56768 + 0.00359532 prot_P56769 + 0.00648722 prot_P62090 → Reduced ferredoxin + Oxidized plastocyanin | chloroplast | 1.97.1.12 | ATTul_0_CG10210 and ATTul_0_CG10380 and ATTul_0_1G12090 and ATTul_0_1G17210 and ATTul_0_1G37170 and ATTul_0_1G38110 and ATTul_0_1G47880 and ATTul_0_1G51040 and ATTul_0_2G45570 and ATTul_0_4G20280 and ATTul_0_4G36330 and ATTul_0_5G62220 and AtCg00510 and AtCg00630 and AtCg01060 | -
Mehler reaction, oxygen reduction from PSI | O2, oxygen + Reduced ferredoxin + 0.00908125 prot_G00066 + 0.00905254 prot_G00078 + 0.0144818 prot_G00204 + 0.0133527 prot_G00294 + 0.00779213 prot_G00305 + 0.0101651 prot_G00310 + 0.0110078 prot_G00610 + 0.00888745 prot_G00994 + 0.0137037 prot_G01108 + 0.0110085 prot_G01206 + 0.0496691 prot_G01569 + 0.0500043 prot_G01661 + 0.00296727 prot_P56768 + 0.00359532 prot_P56769 + 0.00648722 prot_P62090 → Oxidized ferredoxin + Superoxide | chloroplast | 1.97.1.12 | ATTul_0_CG10200 and ATTul_0_CG10390 and ATTul_0_1G12090 and ATTul_0_1G17210 and ATTul_0_1G37170 and ATTul_0_1G38110 and ATTul_0_1G47880 and ATTul_0_1G51040 and ATTul_0_2G45570 and ATTul_0_4G20280 and ATTul_0_4G36330 and ATTul_0_5G62220 and AtCg00510 and AtCg00630 and AtCg01060 | -
photosystem I | Oxidized ferredoxin + Photon + Reduced plastocyanin + 0.00908125 prot_G00066 + 0.00905254 prot_G00078 + 0.0144818 prot_G00204 + 0.0133527 prot_G00294 + 0.00779213 prot_G00305 + 0.0101651 prot_G00310 + 0.0110078 prot_G00610 + 0.00888745 prot_G00994 + 0.0137037 prot_G01108 + 0.0110085 prot_G01206 + 0.0496691 prot_G01569 + 0.0500043 prot_G01661 + 0.00296727 prot_P56768 + 0.00359532 prot_P56769 + 0.00648722 prot_P62090 → Reduced ferredoxin + Oxidized plastocyanin | chloroplast | 1.97.1.12 | ATTul_0_CG10200 and ATTul_0_CG10390 and ATTul_0_1G12090 and ATTul_0_1G17210 and ATTul_0_1G37170 and ATTul_0_1G38110 and ATTul_0_1G47880 and ATTul_0_1G51040 and ATTul_0_2G45570 and ATTul_0_4G20280 and ATTul_0_4G36330 and ATTul_0_5G62220 and AtCg00510 and AtCg00630 and AtCg01060 | -
Mehler reaction, oxygen reduction from PSI | O2, oxygen + Reduced ferredoxin + 0.00905254 prot_G00078 + 0.0144818 prot_G00204 + 0.00779213 prot_G00305 + 0.0101651 prot_G00310 + 0.0110078 prot_G00610 + 0.00904034 prot_G00884 + 0.00888745 prot_G00994 + 0.01352 prot_G01106 + 0.0137037 prot_G01108 + 0.0110085 prot_G01206 + 0.0500043 prot_G01575 + 0.0490568 prot_G01651 + 0.00296727 prot_P56768 + 0.00359532 prot_P56769 + 0.00648722 prot_P62090 → Oxidized ferredoxin + Superoxide | chloroplast | 1.97.1.12 | ATTul_0_CG10280 and ATTul_0_CG10290 and ATTul_0_1G17210 and ATTul_0_1G37170 and ATTul_0_1G38110 and ATTul_0_1G51040 and ATTul_0_2G45570 and ATTul_0_3G25220 and ATTul_0_4G13170 and ATTul_0_4G20280 and ATTul_0_4G36330 and ATTul_0_5G62220 and AtCg00510 and AtCg00630 and AtCg01060 | -
photosystem I | Oxidized ferredoxin + Photon + Reduced plastocyanin + 0.00905254 prot_G00078 + 0.0144818 prot_G00204 + 0.00779213 prot_G00305 + 0.0101651 prot_G00310 + 0.0110078 prot_G00610 + 0.00904034 prot_G00884 + 0.00888745 prot_G00994 + 0.01352 prot_G01106 + 0.0137037 prot_G01108 + 0.0110085 prot_G01206 + 0.0500043 prot_G01575 + 0.0490568 prot_G01651 + 0.00296727 prot_P56768 + 0.00359532 prot_P56769 + 0.00648722 prot_P62090 → Reduced ferredoxin + Oxidized plastocyanin | chloroplast | 1.97.1.12 | ATTul_0_CG10280 and ATTul_0_CG10290 and ATTul_0_1G17210 and ATTul_0_1G37170 and ATTul_0_1G38110 and ATTul_0_1G51040 and ATTul_0_2G45570 and ATTul_0_3G25220 and ATTul_0_4G13170 and ATTul_0_4G20280 and ATTul_0_4G36330 and ATTul_0_5G62220 and AtCg00510 and AtCg00630 and AtCg01060 | -
Mehler reaction, oxygen reduction from PSI | O2, oxygen + Reduced ferredoxin + 0.00908125 prot_G00066 + 0.00905254 prot_G00078 + 0.0144818 prot_G00204 + 0.0133527 prot_G00294 + 0.00779213 prot_G00305 + 0.0101651 prot_G00310 + 0.0110078 prot_G00610 + 0.00888745 prot_G00994 + 0.0137037 prot_G01108 + 0.0110085 prot_G01206 + 0.0500043 prot_G01575 + 0.0490568 prot_G01651 + 0.00296727 prot_P56768 + 0.00359532 prot_P56769 + 0.00648722 prot_P62090 → Oxidized ferredoxin + Superoxide | chloroplast | 1.97.1.12 | ATTul_0_CG10280 and ATTul_0_CG10290 and ATTul_0_1G12090 and ATTul_0_1G17210 and ATTul_0_1G37170 and ATTul_0_1G38110 and ATTul_0_1G47880 and ATTul_0_1G51040 and ATTul_0_2G45570 and ATTul_0_4G20280 and ATTul_0_4G36330 and ATTul_0_5G62220 and AtCg00510 and AtCg00630 and AtCg01060 | -
photosystem I | Oxidized ferredoxin + Photon + Reduced plastocyanin + 0.00908125 prot_G00066 + 0.00905254 prot_G00078 + 0.0144818 prot_G00204 + 0.0133527 prot_G00294 + 0.00779213 prot_G00305 + 0.0101651 prot_G00310 + 0.0110078 prot_G00610 + 0.00888745 prot_G00994 + 0.0137037 prot_G01108 + 0.0110085 prot_G01206 + 0.0500043 prot_G01575 + 0.0490568 prot_G01651 + 0.00296727 prot_P56768 + 0.00359532 prot_P56769 + 0.00648722 prot_P62090 → Reduced ferredoxin + Oxidized plastocyanin | chloroplast | 1.97.1.12 | ATTul_0_CG10280 and ATTul_0_CG10290 and ATTul_0_1G12090 and ATTul_0_1G17210 and ATTul_0_1G37170 and ATTul_0_1G38110 and ATTul_0_1G47880 and ATTul_0_1G51040 and ATTul_0_2G45570 and ATTul_0_4G20280 and ATTul_0_4G36330 and ATTul_0_5G62220 and AtCg00510 and AtCg00630 and AtCg01060 | -
Mehler reaction, oxygen reduction from PSI | O2, oxygen + Reduced ferredoxin + 0.00908125 prot_G00066 + 0.00905254 prot_G00078 + 0.0144818 prot_G00204 + 0.0133527 prot_G00294 + 0.00779213 prot_G00305 + 0.0101651 prot_G00310 + 0.0110078 prot_G00610 + 0.00888745 prot_G00994 + 0.0137037 prot_G01108 + 0.0110085 prot_G01206 + 0.0490568 prot_G01651 + 0.0500043 prot_G01664 + 0.00296727 prot_P56768 + 0.00359532 prot_P56769 + 0.00648722 prot_P62090 → Oxidized ferredoxin + Superoxide | chloroplast | 1.97.1.12 | ATTul_0_CG10210 and ATTul_0_CG10280 and ATTul_0_1G12090 and ATTul_0_1G17210 and ATTul_0_1G37170 and ATTul_0_1G38110 and ATTul_0_1G47880 and ATTul_0_1G51040 and ATTul_0_2G45570 and ATTul_0_4G20280 and ATTul_0_4G36330 and ATTul_0_5G62220 and AtCg00510 and AtCg00630 and AtCg01060 | -
photosystem I | Oxidized ferredoxin + Photon + Reduced plastocyanin + 0.00908125 prot_G00066 + 0.00905254 prot_G00078 + 0.0144818 prot_G00204 + 0.0133527 prot_G00294 + 0.00779213 prot_G00305 + 0.0101651 prot_G00310 + 0.0110078 prot_G00610 + 0.00888745 prot_G00994 + 0.0137037 prot_G01108 + 0.0110085 prot_G01206 + 0.0490568 prot_G01651 + 0.0500043 prot_G01664 + 0.00296727 prot_P56768 + 0.00359532 prot_P56769 + 0.00648722 prot_P62090 → Reduced ferredoxin + Oxidized plastocyanin | chloroplast | 1.97.1.12 | ATTul_0_CG10210 and ATTul_0_CG10280 and ATTul_0_1G12090 and ATTul_0_1G17210 and ATTul_0_1G37170 and ATTul_0_1G38110 and ATTul_0_1G47880 and ATTul_0_1G51040 and ATTul_0_2G45570 and ATTul_0_4G20280 and ATTul_0_4G36330 and ATTul_0_5G62220 and AtCg00510 and AtCg00630 and AtCg01060 | -

Subsystem: Water-water cycle